A KEGG organism pathway
Organism: Alteromonas sp. RW2A1 (Prokaryotes > Bacteria > other Gammaproteobacteria > Alteromonas)
Derived from the reference map by orthology, which does not show that the pathway is active here.

Reaction sequence 1:
1) Palmitoyl-CoA => trans-Hexadec-2-enoyl-CoA. Palmitoyl-CoA + FAD <=> trans-Hexadec-2-enoyl-CoA + FADH2 (R01279, EC 1.3.8.7, 1.3.8.8, 1.3.99.-). Catalysed by acyl-CoA dehydrogenase: BM528_00655, BM528_03525, BM528_10800; long-chain-acyl-CoA dehydrogenase: BM528_14910; acyl-CoA dehydrogenase: fadE (BM528_05535), BM528_13170.
2) trans-Hexadec-2-enoyl-CoA <=> (S)-3-Hydroxyhexadecanoyl-CoA. (S)-3-Hydroxyhexadecanoyl-CoA <=> trans-Hexadec-2-enoyl-CoA + H2O (R04738, EC 4.2.1.17). Catalysed by 3-hydroxyacyl-CoA dehydrogenase / enoyl-CoA hydratase / 3-hydroxybutyryl-CoA epimerase: BM528_08410; 3-hydroxyacyl-CoA dehydrogenase / enoyl-CoA hydratase / 3-hydroxybutyryl-CoA epimerase / enoyl-CoA isomerase: BM528_02755.
3) (S)-3-Hydroxyhexadecanoyl-CoA <=> 3-Oxopalmitoyl-CoA. (S)-3-Hydroxyhexadecanoyl-CoA + NAD+ <=> 3-Oxopalmitoyl-CoA + NADH + H+ (R04737, EC 1.1.1.35). Catalysed by 3-hydroxyacyl-CoA dehydrogenase / enoyl-CoA hydratase / 3-hydroxybutyryl-CoA epimerase: BM528_08410; 3-hydroxyacyl-CoA dehydrogenase / enoyl-CoA hydratase / 3-hydroxybutyryl-CoA epimerase / enoyl-CoA isomerase: BM528_02755; 3-hydroxyacyl-CoA dehydrogenase: BM528_10775.
4) 3-Oxopalmitoyl-CoA <=> Tetradecanoyl-CoA + Acetyl-CoA. Tetradecanoyl-CoA + Acetyl-CoA <=> CoA + 3-Oxopalmitoyl-CoA (R03991, EC 2.3.1.16). Catalysed by acetyl-CoA acyltransferase: fadA (BM528_02750), BM528_08415, BM528_10770.
5) Tetradecanoyl-CoA => trans-Tetradec-2-enoyl-CoA. Tetradecanoyl-CoA + FAD <=> trans-Tetradec-2-enoyl-CoA + FADH2 (R03990, EC 1.3.8.7, 1.3.8.8, 1.3.99.-). Catalysed by acyl-CoA dehydrogenase: BM528_00655, BM528_03525, BM528_10800; long-chain-acyl-CoA dehydrogenase: BM528_14910; acyl-CoA dehydrogenase: fadE, BM528_13170.
6) trans-Tetradec-2-enoyl-CoA <=> (S)-3-Hydroxytetradecanoyl-CoA. (S)-3-Hydroxytetradecanoyl-CoA <=> trans-Tetradec-2-enoyl-CoA + H2O (R04740, EC 4.2.1.17). Catalysed by 3-hydroxyacyl-CoA dehydrogenase / enoyl-CoA hydratase / 3-hydroxybutyryl-CoA epimerase: BM528_08410; 3-hydroxyacyl-CoA dehydrogenase / enoyl-CoA hydratase / 3-hydroxybutyryl-CoA epimerase / enoyl-CoA isomerase: BM528_02755.
7) (S)-3-Hydroxytetradecanoyl-CoA <=> 3-Oxotetradecanoyl-CoA. (S)-3-Hydroxytetradecanoyl-CoA + NAD+ <=> 3-Oxotetradecanoyl-CoA + NADH (R04739, EC 1.1.1.35). Catalysed by 3-hydroxyacyl-CoA dehydrogenase / enoyl-CoA hydratase / 3-hydroxybutyryl-CoA epimerase: BM528_08410; 3-hydroxyacyl-CoA dehydrogenase / enoyl-CoA hydratase / 3-hydroxybutyryl-CoA epimerase / enoyl-CoA isomerase: BM528_02755; 3-hydroxyacyl-CoA dehydrogenase: BM528_10775.
8) 3-Oxotetradecanoyl-CoA <=> Lauroyl-CoA + Acetyl-CoA. Lauroyl-CoA + Acetyl-CoA <=> CoA + 3-Oxotetradecanoyl-CoA (R03858, EC 2.3.1.16). Catalysed by acetyl-CoA acyltransferase: fadA, BM528_08415, BM528_10770.
9) Lauroyl-CoA => 2-trans-Dodecenoyl-CoA. Lauroyl-CoA + FAD <=> 2-trans-Dodecenoyl-CoA + FADH2 (R03857, EC 1.3.8.7, 1.3.8.8, 1.3.99.-). Catalysed by acyl-CoA dehydrogenase: BM528_00655, BM528_03525, BM528_10800; long-chain-acyl-CoA dehydrogenase: BM528_14910; acyl-CoA dehydrogenase: fadE, BM528_13170.
10) 2-trans-Dodecenoyl-CoA <=> (S)-3-Hydroxydodecanoyl-CoA. (S)-3-Hydroxydodecanoyl-CoA <=> 2-trans-Dodecenoyl-CoA + H2O (R04170, EC 4.2.1.17). Catalysed by 3-hydroxyacyl-CoA dehydrogenase / enoyl-CoA hydratase / 3-hydroxybutyryl-CoA epimerase: BM528_08410; 3-hydroxyacyl-CoA dehydrogenase / enoyl-CoA hydratase / 3-hydroxybutyryl-CoA epimerase / enoyl-CoA isomerase: BM528_02755.
11) (S)-3-Hydroxydodecanoyl-CoA <=> 3-Oxododecanoyl-CoA. (S)-3-Hydroxydodecanoyl-CoA + NAD+ <=> 3-Oxododecanoyl-CoA + NADH + H+ (R04741, EC 1.1.1.35). Catalysed by 3-hydroxyacyl-CoA dehydrogenase / enoyl-CoA hydratase / 3-hydroxybutyryl-CoA epimerase: BM528_08410; 3-hydroxyacyl-CoA dehydrogenase / enoyl-CoA hydratase / 3-hydroxybutyryl-CoA epimerase / enoyl-CoA isomerase: BM528_02755; 3-hydroxyacyl-CoA dehydrogenase: BM528_10775.
12) 3-Oxododecanoyl-CoA <=> Decanoyl-CoA + Acetyl-CoA. Decanoyl-CoA + Acetyl-CoA <=> CoA + 3-Oxododecanoyl-CoA (R04742, EC 2.3.1.16). Catalysed by acetyl-CoA acyltransferase: fadA, BM528_08415, BM528_10770.
13) Decanoyl-CoA => trans-Dec-2-enoyl-CoA. Decanoyl-CoA + FAD <=> trans-Dec-2-enoyl-CoA + FADH2 (R04754, EC 1.3.8.7, 1.3.8.8, 1.3.99.-). Catalysed by acyl-CoA dehydrogenase: BM528_00655, BM528_03525, BM528_10800; long-chain-acyl-CoA dehydrogenase: BM528_14910; acyl-CoA dehydrogenase: fadE, BM528_13170.
14) trans-Dec-2-enoyl-CoA <=> (S)-Hydroxydecanoyl-CoA. (S)-Hydroxydecanoyl-CoA <=> trans-Dec-2-enoyl-CoA + H2O (R04744, EC 4.2.1.17). Catalysed by 3-hydroxyacyl-CoA dehydrogenase / enoyl-CoA hydratase / 3-hydroxybutyryl-CoA epimerase: BM528_08410; 3-hydroxyacyl-CoA dehydrogenase / enoyl-CoA hydratase / 3-hydroxybutyryl-CoA epimerase / enoyl-CoA isomerase: BM528_02755.
15) (S)-Hydroxydecanoyl-CoA <=> 3-Oxodecanoyl-CoA. (S)-Hydroxydecanoyl-CoA + NAD+ <=> 3-Oxodecanoyl-CoA + NADH + H+ (R04743, EC 1.1.1.35). Catalysed by 3-hydroxyacyl-CoA dehydrogenase: BM528_10775.
16) 3-Oxodecanoyl-CoA <=> Octanoyl-CoA + Acetyl-CoA. Octanoyl-CoA + Acetyl-CoA <=> CoA + 3-Oxodecanoyl-CoA (R03778, EC 2.3.1.16). Catalysed by acetyl-CoA acyltransferase: fadA, BM528_08415, BM528_10770.
17) Octanoyl-CoA => trans-Oct-2-enoyl-CoA. Octanoyl-CoA + FAD <=> trans-Oct-2-enoyl-CoA + FADH2 (R03777, EC 1.3.8.7, 1.3.8.8, 1.3.99.-). Catalysed by acyl-CoA dehydrogenase: BM528_00655, BM528_03525, BM528_10800; long-chain-acyl-CoA dehydrogenase: BM528_14910; acyl-CoA dehydrogenase: fadE, BM528_13170.
18) trans-Oct-2-enoyl-CoA <=> (S)-3-Hydroxyoctanoyl-CoA. (S)-3-Hydroxyoctanoyl-CoA <=> trans-Oct-2-enoyl-CoA + H2O (R04746, EC 4.2.1.17). Catalysed by 3-hydroxyacyl-CoA dehydrogenase / enoyl-CoA hydratase / 3-hydroxybutyryl-CoA epimerase: BM528_08410; 3-hydroxyacyl-CoA dehydrogenase / enoyl-CoA hydratase / 3-hydroxybutyryl-CoA epimerase / enoyl-CoA isomerase: BM528_02755.
19) (S)-3-Hydroxyoctanoyl-CoA <=> 3-Oxooctanoyl-CoA. (S)-3-Hydroxyoctanoyl-CoA + NAD+ <=> 3-Oxooctanoyl-CoA + NADH + H+ (R04745, EC 1.1.1.35). Catalysed by 3-hydroxyacyl-CoA dehydrogenase / enoyl-CoA hydratase / 3-hydroxybutyryl-CoA epimerase: BM528_08410; 3-hydroxyacyl-CoA dehydrogenase / enoyl-CoA hydratase / 3-hydroxybutyryl-CoA epimerase / enoyl-CoA isomerase: BM528_02755; 3-hydroxyacyl-CoA dehydrogenase: BM528_10775.
20) 3-Oxooctanoyl-CoA <=> Hexanoyl-CoA + Acetyl-CoA. Hexanoyl-CoA + Acetyl-CoA <=> CoA + 3-Oxooctanoyl-CoA (R04747, EC 2.3.1.16). Catalysed by acetyl-CoA acyltransferase: fadA, BM528_08415, BM528_10770.
21) Hexanoyl-CoA => trans-Hex-2-enoyl-CoA. Hexanoyl-CoA + FAD <=> trans-Hex-2-enoyl-CoA + FADH2 (R04751, EC 1.3.8.7, 1.3.8.8, 1.3.99.-). Catalysed by acyl-CoA dehydrogenase: BM528_00655, BM528_03525, BM528_10800; long-chain-acyl-CoA dehydrogenase: BM528_14910; acyl-CoA dehydrogenase: fadE, BM528_13170.
22) trans-Hex-2-enoyl-CoA <=> (S)-Hydroxyhexanoyl-CoA. (S)-Hydroxyhexanoyl-CoA <=> trans-Hex-2-enoyl-CoA + H2O (R04749, EC 4.2.1.17). Catalysed by 3-hydroxyacyl-CoA dehydrogenase / enoyl-CoA hydratase / 3-hydroxybutyryl-CoA epimerase: BM528_08410; 3-hydroxyacyl-CoA dehydrogenase / enoyl-CoA hydratase / 3-hydroxybutyryl-CoA epimerase / enoyl-CoA isomerase: BM528_02755.
23) (S)-Hydroxyhexanoyl-CoA <=> 3-Oxohexanoyl-CoA. (S)-Hydroxyhexanoyl-CoA + NAD+ <=> 3-Oxohexanoyl-CoA + NADH + H+ (R04748, EC 1.1.1.35). Catalysed by 3-hydroxyacyl-CoA dehydrogenase / enoyl-CoA hydratase / 3-hydroxybutyryl-CoA epimerase: BM528_08410; 3-hydroxyacyl-CoA dehydrogenase / enoyl-CoA hydratase / 3-hydroxybutyryl-CoA epimerase / enoyl-CoA isomerase: BM528_02755; 3-hydroxyacyl-CoA dehydrogenase: BM528_10775.
24) 3-Oxohexanoyl-CoA <=> Butanoyl-CoA + Acetyl-CoA. Acetyl-CoA + Butanoyl-CoA <=> CoA + 3-Oxohexanoyl-CoA (R01177, EC 2.3.1.16, 2.3.1.9). Catalysed by acetyl-CoA C-acetyltransferase: BM528_06430; acetyl-CoA acyltransferase: fadA, BM528_08415, BM528_10770.
25) Butanoyl-CoA => Crotonoyl-CoA. Butanoyl-CoA + FAD <=> FADH2 + Crotonoyl-CoA (R01175, EC 1.3.8.7, 1.3.99.-). Catalysed by acyl-CoA dehydrogenase: BM528_00655, BM528_03525, BM528_10800; acyl-CoA dehydrogenase: fadE, BM528_13170.
26) Crotonoyl-CoA <=> (S)-3-Hydroxybutanoyl-CoA. (S)-3-Hydroxybutanoyl-CoA <=> Crotonoyl-CoA + H2O (R03026, EC 4.2.1.17). Catalysed by 3-hydroxyacyl-CoA dehydrogenase / enoyl-CoA hydratase / 3-hydroxybutyryl-CoA epimerase: BM528_08410; 3-hydroxyacyl-CoA dehydrogenase / enoyl-CoA hydratase / 3-hydroxybutyryl-CoA epimerase / enoyl-CoA isomerase: BM528_02755.
27) (S)-3-Hydroxybutanoyl-CoA <=> Acetoacetyl-CoA. (S)-3-Hydroxybutanoyl-CoA + NAD+ <=> Acetoacetyl-CoA + NADH + H+ (R01975, EC 1.1.1.35). Catalysed by 3-hydroxyacyl-CoA dehydrogenase / enoyl-CoA hydratase / 3-hydroxybutyryl-CoA epimerase: BM528_08410; 3-hydroxyacyl-CoA dehydrogenase / enoyl-CoA hydratase / 3-hydroxybutyryl-CoA epimerase / enoyl-CoA isomerase: BM528_02755; 3-hydroxyacyl-CoA dehydrogenase: BM528_10775.
28) Acetoacetyl-CoA <=> Acetyl-CoA. 2 Acetyl-CoA <=> CoA + Acetoacetyl-CoA (R00238, EC 2.3.1.16, 2.3.1.9). Catalysed by acetyl-CoA C-acetyltransferase: BM528_06430; acetyl-CoA acyltransferase: fadA, BM528_08415, BM528_10770.

Further reactions:
Hexadecanoic acid <=> Palmitoyl-CoA. ATP + Hexadecanoic acid + CoA <=> AMP + Palmitoyl-CoA + Diphosphate (R01280, EC 6.2.1.3). Catalysed by long-chain-fatty-acid---CoA ligase: BM528_04390, BM528_10930, BM528_12055.
(S)-3-Hydroxybutanoyl-CoA <=> (R)-3-Hydroxybutanoyl-CoA (R03276, EC 5.1.2.3). Catalysed by 3-hydroxyacyl-CoA dehydrogenase / enoyl-CoA hydratase / 3-hydroxybutyryl-CoA epimerase: BM528_08410; 3-hydroxyacyl-CoA dehydrogenase / enoyl-CoA hydratase / 3-hydroxybutyryl-CoA epimerase / enoyl-CoA isomerase: BM528_02755.
cis,cis-3,6-Dodecadienoyl-CoA <=> trans,cis-Lauro-2,6-dienoyl-CoA (R04756, EC 5.3.3.8). Catalysed by 3-hydroxyacyl-CoA dehydrogenase / enoyl-CoA hydratase / 3-hydroxybutyryl-CoA epimerase / enoyl-CoA isomerase: BM528_02755.
Primary alcohol <=> Aldehyde. Primary alcohol + NAD+ <=> Aldehyde + NADH + H+ (R00623, EC 1.1.1.1). Catalysed by S-(hydroxymethyl)glutathione dehydrogenase / alcohol dehydrogenase: BM528_14200.
Aldehyde <=> Fatty acid. Aldehyde + NAD+ + H2O <=> Fatty acid + NADH + H+ (R00631, EC 1.2.1.3). Catalysed by aldehyde dehydrogenase (NAD+): BM528_02540.

The pathway described above: Fatty acid degradation - Alteromonas sp. RW2A1
KEGG pathway altr00071
Class: Metabolism > Lipid metabolism

Modules complete in this genome:
beta-Oxidation, acyl-CoA synthesis (M00086)
beta-Oxidation (M00087)
